Path2Models BMID000000142199: Starch and sucrose metabolism
Organism: Enterococcus faecalis D32
19 reactions and 17 genes.
The model assigns no subsystems; reactions are grouped by the KEGG pathway of their KEGG reaction, so a group may be only a fragment of its pathway. Arrows are two-way because the pipeline did not curate directions.

1. alpha-D-Glucose 6-phosphate ketol-isomerase, EC 5.3.1.9
   beta-D-fructofuranose 6-phosphate(2-) ⇌ alpha-D-glucose 6-phosphate(2-)  (intracellular)
   Genes: EFD32_1229
   KEGG R02740

2. alpha-D-Glucose 1-phosphate 1,6-phosphomutase, EC 5.4.2.10, 5.4.2.2, 5.4.2.5, 5.4.2.6, 5.4.2.8
   alpha-D-glucose 6-phosphate(2-) ⇌ alpha-D-glucose 1-phosphate(2-)  (intracellular)
   Genes: EFD32_2042
   KEGG R00959

3. UTP:alpha-D-glucose-1-phosphate uridylyltransferase, EC 2.7.7.9
   H(+) + diphosphate(3-) + UDP-D-glucose(2-) ⇌ H(+) + UTP (3-) + alpha-D-glucose 1-phosphate(2-)  (intracellular)
   Genes: EFD32_1479
   KEGG R00289

4. ATP:alpha-D-glucose 6-phosphotransferase, EC 2.7.1.1, 2.7.1.2
   H(+) + alpha-D-glucose 6-phosphate(2-) + ADP ⇌ ATP + alpha-D-glucose  (intracellular)
   Genes: EFD32_2401
   KEGG R01786

5. sucrose alpha-glucohydrolase, EC 3.2.1.20, 3.2.1.21, 3.2.1.22, 3.2.1.26, 3.2.1.48
   sucrose + H2O ⇌ beta-D-fructofuranose + alpha-D-glucose  (intracellular)
   Genes: EFD32_1162 or EFD32_1341 or EFD32_1342
   KEGG R00802, R06088

6. D-Glucoside glucohydrolase, EC 3.2.1.21
   H2O + D-glucoside ⇌ a primary alcohol + alpha-D-glucose  (intracellular)
   Genes: EFD32_1039
   KEGG R03527

7. maltose glucohydrolase, EC 3.2.1.20
   maltose + H2O ⇌ 2 alpha-D-glucose  (intracellular)
   Genes: EFD32_1162 or EFD32_1341
   KEGG R00028, R06084

8. alpha-D-Glucose 6-phosphate phosphohydrolase, EC 3.1.3.9
   H2O + alpha-D-glucose 6-phosphate(2-) ⇌ phosphate + alpha-D-glucose  (intracellular)
   Genes: EFD32_2401
   KEGG R01788

9. ATP:D-fructose 6-phosphotransferase, EC 2.7.1.1, 2.7.1.4
   H(+) + ADP + beta-D-fructofuranose 6-phosphate(2-) ⇌ beta-D-fructofuranose + ATP  (intracellular)
   Genes: EFD32_0981
   KEGG R00760, R00867

10. Sucrose 6-phosphate fructohydrolase, EC 3.2.1.26, 3.2.1.-
   H2O + Sucrose 6-phosphate ⇌ beta-D-fructofuranose + alpha-D-glucose 6-phosphate(2-)  (intracellular)
   Genes: EFD32_1342
   KEGG R03921

11. UDP-glucose:NAD+ 6-oxidoreductase, EC 1.1.1.22
   H2O + UDP-D-glucose(2-) + 2 NAD(+) ⇌ 3 H(+) + 2 NADH(2-) + UDP-alpha-D-glucuronate(3-)  (intracellular)
   Genes: EFD32_1891
   KEGG R00286

12. cellobiose glucohydrolase, EC 3.2.1.21
   H2O + cellobiose ⇌ 2 beta-D-glucose  (intracellular)
   Genes: EFD32_1039
   KEGG R00026

13. 1,4-beta-D-Glucan glucohydrolase, EC 3.2.1.21
   H2O + Cellulose ⇌ beta-D-glucose + Cellulose  (intracellular)
   Genes: EFD32_1039
   KEGG R02887, R06077

14. protein-Npi-phospho-L-histidine:sugar phosphotransferase, EC 2.7.1.69
   2 H(+) + Sucrose 6-phosphate + Protein histidine ⇌ sucrose + Protein N(pi)-phospho-L-histidine  (intracellular)
   Genes: EFD32_1340
   KEGG R00811

15. R02780, EC 2.7.1.69
   2 H(+) + alpha,alpha-trehalose 6-phosphate(2-) + Protein histidine ⇌ alpha,alpha-trehalose + Protein N(pi)-phospho-L-histidine  (intracellular)
   Genes: EFD32_0769 or EFD32_1800 or EFD32_2055
   KEGG R02780, R06229

16. Protein-N(pai)-phosphohistidine:sugar N(pai)-phosphotransferase, EC 2.7.1.69
   2 H(+) + maltose 6'-phosphate(2-) + Protein histidine ⇌ maltose + Protein N(pi)-phospho-L-histidine  (intracellular)
   Genes: EFD32_0028 or EFD32_0769 or EFD32_2055
   KEGG R04111, R06236

17. Maltose:phosphate 1-beta-D-glucosyltransferase, EC 2.4.1.8
   maltose + phosphate ⇌ D-glucopyranose + beta-D-glucose 1-phosphate(2-)  (intracellular)
   Genes: EFD32_0768
   KEGG R01555, R06040

18. beta-D-Glucose 1-phosphate 1,6-phosphomutase, EC 5.4.2.6
   beta-D-glucose 1-phosphate(2-) ⇌ beta-D-glucose 6-phosphate(2-)  (intracellular)
   Genes: EFD32_0767
   KEGG R02728

19. 1,4-alpha-D-Glucan:1,4-alpha-D-glucan 4-alpha-D-glycosyltransferase, EC 2.4.1.25
   maltose ⇌ D-glucopyranose + linear maltodextrin  (intracellular)
   Genes: EFD32_1162 or EFD32_1341
   KEGG R05196, R06069

Genes: EFD32_1229, EFD32_2042, EFD32_2401, EFD32_1479, EFD32_1891, EFD32_0981, EFD32_1039, EFD32_1342, EFD32_1162, EFD32_1341, EFD32_1340, EFD32_0767, EFD32_0768, EFD32_0769, EFD32_1800, EFD32_2055, EFD32_0028